292800.0 (lanl/friendlyNets): Transport
Organism: Flavonifractor plautii
112 reactions and 135 genes.
The model file names no subsystems; reactions are grouped by the subsystem or pathway that their identifiers have in BiGG, VMH, KEGG or MetaCyc, so a group may be only a fragment of its pathway.

1. Transport of dicarboxylates, extracellular, EC 2.A.56.-.-
   H+ [extracellular space] + Fumarate [extracellular space] <=> Fumarate [cytosol] + H+ [cytosol]
   Genes: UQT47101.1 or UQT47102.1

2. Transport of succinate, extracellular, EC 2.A.56.-.-
   Succinate [extracellular space] + H+ [extracellular space] <=> Succinate [cytosol] + H+ [cytosol]
   Genes: UQT47101.1 or UQT47102.1

3. L-methionine R-oxide transport via ABC system
   L-methionine R-oxide [extracellular space] + H2O [cytosol] + ATP [cytosol] => L-methionine R-oxide [cytosol] + ADP [cytosol] + Phosphate [cytosol] + H+ [cytosol]
   Genes: UQT47393.1

4. Lead (Pb+2) ABC transporter
   Pb [cytosol] + H2O [cytosol] + ATP [cytosol] => Pb [extracellular space] + ADP [cytosol] + Phosphate [cytosol] + H+ [cytosol]
   Genes: UQT49742.1 or UQT49927.1 or UQT49740.1 or UQT48174.1 or UQT50445.1 or UQT50811.1 or UQT48175.1 or UQT49926.1 or UQT49928.1 or UQT50444.1 or UQT49741.1 or UQT49516.1

5. oligopeptide-transporting ATPase, EC 3.6.3.23, 3.A.1.5.-
   L-alanylglycine [extracellular space] + H2O [cytosol] + ATP [cytosol] => L-alanylglycine [cytosol] + ADP [cytosol] + Phosphate [cytosol] + H+ [cytosol]
   Genes: UQT47951.1 or UQT47950.1 or UQT48146.1 or UQT50549.1 or UQT49193.1 or UQT50160.1 or UQT50550.1 or UQT50159.1 or UQT50546.1 or UQT48069.1 or UQT48091.1 or UQT50548.1 or UQT48071.1 or UQT48093.1 or UQT48068.1 or UQT48092.1 or UQT50807.1 or UQT50577.1 or UQT50165.1 or UQT50168.1 or UQT50167.1 or UQT48984.1 or UQT49448.1 or UQT50576.1 or UQT50166.1 or UQT50796.1

6. Dipeptide transport via ABC system (ala-thr), EC 3.A.1.5.-
   ala-L-Thr-L [extracellular space] + H2O [cytosol] + ATP [cytosol] => ala-L-Thr-L [cytosol] + ADP [cytosol] + Phosphate [cytosol] + H+ [cytosol]
   Genes: UQT47951.1 or UQT47950.1 or UQT48146.1 or UQT50549.1 or UQT49193.1 or UQT50160.1 or UQT50550.1 or UQT50159.1 or UQT50546.1 or UQT48069.1 or UQT48091.1 or UQT50548.1 or UQT48071.1 or UQT48093.1 or UQT48068.1 or UQT48092.1 or UQT50807.1 or UQT50577.1 or UQT50165.1 or UQT50168.1 or UQT50167.1 or UQT48984.1 or UQT49448.1 or UQT50576.1 or UQT50166.1 or UQT50796.1

7. phosphate ABC transporter permease protein
   PPi [cytosol] + H+ [cytosol] => PPi [extracellular space] + H+ [extracellular space]
   Genes: UQT50780.1

8. Dipeptide transport via ABC system (ala-glu), EC 3.A.1.5.-
   ala-L-glu-L [extracellular space] + H2O [cytosol] + ATP [cytosol] => ala-L-glu-L [cytosol] + ADP [cytosol] + Phosphate [cytosol] + H+ [cytosol]
   Genes: UQT47951.1 or UQT47950.1 or UQT48146.1 or UQT50549.1 or UQT49193.1 or UQT50160.1 or UQT50550.1 or UQT50159.1 or UQT50546.1 or UQT48069.1 or UQT48091.1 or UQT50548.1 or UQT48071.1 or UQT48093.1 or UQT48068.1 or UQT48092.1 or UQT50807.1 or UQT50577.1 or UQT50165.1 or UQT50168.1 or UQT50167.1 or UQT48984.1 or UQT49448.1 or UQT50576.1 or UQT50166.1 or UQT50796.1

9. Cadmium-translocating P-type ATPase, EC 3.6.3.3, 3.6.3.46, 3.A.3.-.-
   Cd2+ [cytosol] + H2O [cytosol] + ATP [cytosol] => Cd2+ [extracellular space] + ADP [cytosol] + Phosphate [cytosol] + H+ [cytosol]
   Genes: UQT49742.1 or UQT49927.1 or UQT49740.1 or UQT48174.1 or UQT50445.1 or UQT50811.1 or UQT48175.1 or UQT49926.1 or UQT49928.1 or UQT50444.1 or UQT49741.1 or UQT49516.1

10. Cob(1)alamin transport via ABC system (periplasm), EC 3.6.3.33
   Cbl [extracellular space] + H2O [cytosol] + ATP [cytosol] => Cbl [cytosol] + ADP [cytosol] + Phosphate [cytosol] + H+ [cytosol]
   Genes: UQT49462.1 or (UQT47152.1 and UQT47151.1 and (UQT50016.1 or UQT50015.1 or UQT50017.1)) or UQT50018.1

11. ATP phosphohydrolase (glycerol-3-phosphate-importing), EC 3.6.3.20, 7.6.2.j
   Glycerol-3-phosphate [extracellular space] + H2O [cytosol] + ATP [cytosol] => ADP [cytosol] + Phosphate [cytosol] + H+ [cytosol] + Glycerol-3-phosphate [cytosol]
   Genes: UQT49827.1 or UQT49825.1 or UQT49826.1

12. glycerol-3-phosphate transport in via proton symport
   H+ [extracellular space] + Glycerol-3-phosphate [extracellular space] <=> H+ [cytosol] + Glycerol-3-phosphate [cytosol]
   Genes: UQT50039.1 or UQT50038.1 or UQT50037.1 or UQT50035.1 or UQT50036.1

13. chromate transport out via proton antiport, EC 2.A.51.-.-
   chromate [cytosol] + H+ [extracellular space] <=> chromate [extracellular space] + H+ [cytosol]
   Genes: UQT50584.1

14. oligopeptide-transporting ATPase, EC 3.6.3.23, 3.A.1.5.-
   Cys-Gly [extracellular space] + H2O [cytosol] + ATP [cytosol] => Cys-Gly [cytosol] + ADP [cytosol] + Phosphate [cytosol] + H+ [cytosol]
   Genes: UQT47951.1 or UQT47950.1 or UQT48146.1 or UQT50549.1 or UQT49193.1 or UQT50160.1 or UQT50550.1 or UQT50159.1 or UQT50546.1 or UQT48069.1 or UQT48091.1 or UQT50548.1 or UQT48071.1 or UQT48093.1 or UQT48068.1 or UQT48092.1 or UQT48981.1 or UQT48116.1 or UQT48980.1 or UQT48501.1 or UQT50807.1 or UQT50577.1 or UQT50165.1 or UQT50168.1 or UQT50167.1 or UQT48984.1 or UQT49448.1 or UQT50576.1 or UQT50166.1 or UQT50796.1 or UQT50161.1 or UQT47946.1 or UQT48115.1 or UQT48983.1 or UQT48114.1 or UQT47947.1 or UQT50808.1 or UQT47948.1 or UQT50162.1 or UQT48145.1 or UQT50607.1

15. transport of (r)-3-hydroxybutanoate [extraorganism-cytosol](passive)
   (R)-3-Hydroxybutanoate [extracellular space] <=> (R)-3-Hydroxybutanoate [cytosol]
   Genes: UQT49374.1 or UQT49375.1 or UQT49376.1 or UQT50255.1 or UQT50254.1 or UQT48036.1 or UQT48037.1 or UQT49377.1

16. nickel transport via ABC system, EC 3.6.3.24, 7.2.2.i
   Ni2+ [extracellular space] + H2O [cytosol] + ATP [cytosol] => Ni2+ [cytosol] + ADP [cytosol] + Phosphate [cytosol] + H+ [cytosol]
   Genes: UQT48982.1 or UQT48979.1 or UQT49452.1 or UQT48067.1 or UQT48503.1

17. hexanesulfonate transport via ABC system
   hexanesulfonate [extracellular space] + H2O [cytosol] + ATP [cytosol] => hexanesulfonate [cytosol] + ADP [cytosol] + Phosphate [cytosol] + H+ [cytosol]
   Genes: UQT49614.1

18. oligopeptide-transporting ATPase, EC 3.6.3.23, 3.A.1.5.-
   Gly-Met [extracellular space] + H2O [cytosol] + ATP [cytosol] => Gly-Met [cytosol] + ADP [cytosol] + Phosphate [cytosol] + H+ [cytosol]
   Genes: UQT47951.1 or UQT47950.1 or UQT48146.1 or UQT50549.1 or UQT49193.1 or UQT50160.1 or UQT50550.1 or UQT50159.1 or UQT50546.1 or UQT48069.1 or UQT48091.1 or UQT50548.1 or UQT48071.1 or UQT48093.1 or UQT48068.1 or UQT48092.1 or UQT50807.1 or UQT50577.1 or UQT50165.1 or UQT50168.1 or UQT50167.1 or UQT48984.1 or UQT49448.1 or UQT50576.1 or UQT50166.1 or UQT50796.1

19. phosphate-transporting ATPase, EC 3.6.3.27, 3.A.1.7.-, 7.3.2.1
   Phosphate [extracellular space] + H2O [cytosol] + ATP [cytosol] => ADP [cytosol] + 2 Phosphate [cytosol] + H+ [cytosol]
   Genes: UQT50337.1 or UQT50336.1 or UQT50338.1 or UQT50335.1

20. nonpolar-amino-acid-transporting ATPase, EC 3.6.3.22
   L-Methionine [extracellular space] + H2O [cytosol] + ATP [cytosol] => L-Methionine [cytosol] + ADP [cytosol] + Phosphate [cytosol] + H+ [cytosol]
   Genes: UQT47391.1 or UQT47392.1 or UQT47393.1

21. oligopeptide-transporting ATPase, EC 3.6.3.23, 3.A.1.5.-
   ala-L-asp-L [extracellular space] + H2O [cytosol] + ATP [cytosol] => ala-L-asp-L [cytosol] + ADP [cytosol] + Phosphate [cytosol] + H+ [cytosol]
   Genes: UQT47951.1 or UQT47950.1 or UQT48146.1 or UQT50549.1 or UQT49193.1 or UQT50160.1 or UQT50550.1 or UQT50159.1 or UQT50546.1 or UQT48069.1 or UQT48091.1 or UQT50548.1 or UQT48071.1 or UQT48093.1 or UQT48068.1 or UQT48092.1 or UQT50807.1 or UQT50577.1 or UQT50165.1 or UQT50168.1 or UQT50167.1 or UQT48984.1 or UQT49448.1 or UQT50576.1 or UQT50166.1 or UQT50796.1

22. ethanesulfonate transport via ABC system
   ethanesulfonate [extracellular space] + H2O [cytosol] + ATP [cytosol] => ethanesulfonate [cytosol] + ADP [cytosol] + Phosphate [cytosol] + H+ [cytosol]
   Genes: UQT49614.1

23. ATP phosphohydrolase (taurine-importing), EC 3.6.3.36, 3.A.1.17.-
   Taurine [extracellular space] + H2O [cytosol] + ATP [cytosol] => Taurine [cytosol] + ADP [cytosol] + Phosphate [cytosol] + H+ [cytosol]
   Genes: UQT49614.1 or UQT49941.1

24. Gly-Phe ABC transporters, EC 3.A.1.5.-
   Gly-Phe [extracellular space] + H2O [cytosol] + ATP [cytosol] => ADP [cytosol] + Phosphate [cytosol] + H+ [cytosol] + Gly-Phe [cytosol]
   Genes: UQT47951.1 or UQT47950.1 or UQT48146.1 or UQT50549.1 or UQT49193.1 or UQT50160.1 or UQT50550.1 or UQT50159.1 or UQT50546.1 or UQT48069.1 or UQT48091.1 or UQT50548.1 or UQT48071.1 or UQT48093.1 or UQT48068.1 or UQT48092.1 or UQT50807.1 or UQT50577.1 or UQT50165.1 or UQT50168.1 or UQT50167.1 or UQT48984.1 or UQT49448.1 or UQT50576.1 or UQT50166.1 or UQT50796.1

25. spermidine transport via ABC system, EC 3.6.3.31
   Spermidine [extracellular space] + H2O [cytosol] + ATP [cytosol] => Spermidine [cytosol] + ADP [cytosol] + Phosphate [cytosol] + H+ [cytosol]
   Genes: UQT47450.1 or UQT47449.1

26. ferrichrome transport via ABC system
   Ferrichrome [extracellular space] + H2O [cytosol] + ATP [cytosol] => Ferrichrome [cytosol] + ADP [cytosol] + Phosphate [cytosol] + H+ [cytosol]
   Genes: UQT50764.1

27. D-methionine transport via ABC system, EC 7.4.2.j
   D-Methionine [extracellular space] + H2O [cytosol] + ATP [cytosol] => D-Methionine [cytosol] + ADP [cytosol] + Phosphate [cytosol] + H+ [cytosol]
   Genes: UQT47393.1

28. Gly-Cys ABC transporters, EC 3.A.1.5.-
   Gly-Cys [extracellular space] + H2O [cytosol] + ATP [cytosol] => ADP [cytosol] + Phosphate [cytosol] + H+ [cytosol] + Gly-Cys [cytosol]
   Genes: UQT47951.1 or UQT47950.1 or UQT48146.1 or UQT50549.1 or UQT49193.1 or UQT50160.1 or UQT50550.1 or UQT50159.1 or UQT50546.1 or UQT48069.1 or UQT48091.1 or UQT50548.1 or UQT48071.1 or UQT48093.1 or UQT48068.1 or UQT48092.1 or UQT48502.1 or UQT50807.1 or UQT50577.1 or UQT50165.1 or UQT50168.1 or UQT50167.1 or UQT48984.1 or UQT49448.1 or UQT50576.1 or UQT50166.1 or UQT50796.1

29. putrescine transport via ABC system, EC 3.6.3.31
   Putrescine [extracellular space] + H2O [cytosol] + ATP [cytosol] => Putrescine [cytosol] + ADP [cytosol] + Phosphate [cytosol] + H+ [cytosol]
   Genes: UQT47450.1 or UQT47449.1

30. NADH dehydrogenase (ubiquinone-8 & 3.5 protons), EC 1.6.5.3
   NADH [cytosol] + 4.5 H+ [cytosol] + Ubiquinone-8 [cytosol] <=> NAD [cytosol] + 3.5 H+ [extracellular space] + Ubiquinol-8 [cytosol]
   Genes: UQT49512.1 or UQT49510.1 or UQT49511.1 or UQT49514.1

31. oligopeptide-transporting ATPase, EC 3.6.3.23, 3.A.1.5.-
   Gly-Gln [extracellular space] + H2O [cytosol] + ATP [cytosol] => ADP [cytosol] + Phosphate [cytosol] + H+ [cytosol] + Gly-Gln [cytosol]
   Genes: UQT47951.1 or UQT47950.1 or UQT48146.1 or UQT50549.1 or UQT49193.1 or UQT50160.1 or UQT50550.1 or UQT50159.1 or UQT50546.1 or UQT48069.1 or UQT48091.1 or UQT50548.1 or UQT48071.1 or UQT48093.1 or UQT48068.1 or UQT48092.1 or UQT50807.1 or UQT50577.1 or UQT50165.1 or UQT50168.1 or UQT50167.1 or UQT48984.1 or UQT49448.1 or UQT50576.1 or UQT50166.1 or UQT50796.1

32. riboflavin transport in via proton symport
   Riboflavin [extracellular space] + H+ [extracellular space] <=> H+ [cytosol] + Riboflavin [cytosol]
   Genes: UQT48160.1 or UQT47824.1

33. ATP phosphohydrolase (vitamin B12-importing), EC 3.6.3.33
   Vitamin B12r [extracellular space] + H2O [cytosol] + ATP [cytosol] => ADP [cytosol] + Phosphate [cytosol] + H+ [cytosol] + Vitamin B12r [cytosol]
   Genes: UQT47152.1 and UQT47151.1 and (UQT50016.1 or UQT50015.1 or UQT50017.1)

34. monosaccharide-transporting ATPase, EC 3.6.3.17
   Thyminose [extracellular space] + H2O [cytosol] + ATP [cytosol] => Thyminose [cytosol] + ADP [cytosol] + Phosphate [cytosol] + H+ [cytosol]
   Genes: UQT49636.1

35. Maltose-ABC transport, EC 3.6.3.18, 3.6.3.19, 3.A.1.1.-
   Maltose [extracellular space] + H2O [cytosol] + ATP [cytosol] => ADP [cytosol] + Phosphate [cytosol] + H+ [cytosol] + Maltose [cytosol]
   Genes: UQT49822.1

36. Isethionate transport via ABC system
   Isethionate [extracellular space] + H2O [cytosol] + ATP [cytosol] => Isethionate [cytosol] + ADP [cytosol] + Phosphate [cytosol] + H+ [cytosol]
   Genes: UQT49614.1

37. butanesulfonate transport via ABC system
   butanesulfonate [extracellular space] + H2O [cytosol] + ATP [cytosol] => butanesulfonate [cytosol] + ADP [cytosol] + Phosphate [cytosol] + H+ [cytosol]
   Genes: UQT49614.1

38. Glycine betaine transport via ABC system, EC 3.A.1.12.-
   BET [extracellular space] + H2O [cytosol] + ATP [cytosol] => BET [cytosol] + ADP [cytosol] + Phosphate [cytosol] + H+ [cytosol]
   Genes: UQT47591.1 or UQT47589.1 or UQT47588.1 or UQT47590.1

39. Inorganic phosphate transporter, EC 2.A.20.-.-
   Phosphate [cytosol] + H+ [cytosol] => Phosphate [extracellular space] + H+ [extracellular space]
   Genes: UQT50780.1

40. formate transport in via proton symport
   Formate [extracellular space] + H+ [extracellular space] <=> Formate [cytosol] + H+ [cytosol]
   Genes: UQT47554.1

41. Gly-Try ABC transporters, EC 3.A.1.5.-
   Gly-Tyr [extracellular space] + H2O [cytosol] + ATP [cytosol] => ADP [cytosol] + Phosphate [cytosol] + H+ [cytosol] + Gly-Tyr [cytosol]
   Genes: UQT47951.1 or UQT47950.1 or UQT48146.1 or UQT50549.1 or UQT49193.1 or UQT50160.1 or UQT50550.1 or UQT50159.1 or UQT50546.1 or UQT48069.1 or UQT48091.1 or UQT50548.1 or UQT48071.1 or UQT48093.1 or UQT48068.1 or UQT48092.1 or UQT50807.1 or UQT50577.1 or UQT50165.1 or UQT50168.1 or UQT50167.1 or UQT48984.1 or UQT49448.1 or UQT50576.1 or UQT50166.1 or UQT50796.1

42. Proton sodium antiport
   Na+ [extracellular space] + H+ [cytosol] <=> Na+ [cytosol] + H+ [extracellular space]
   Genes: UQT50133.1 or UQT50299.1 or UQT50297.1 or UQT50298.1 or UQT49023.1 or UQT49022.1 or UQT50133.1 or UQT50299.1 or UQT50297.1 or UQT50298.1 or UQT49023.1 or UQT49022.1

43. nonpolar-amino-acid-transporting ATPase, EC 3.6.3.22
   L-Proline [extracellular space] + H2O [cytosol] + ATP [cytosol] => ADP [cytosol] + Phosphate [cytosol] + H+ [cytosol] + L-Proline [cytosol]
   Genes: UQT47591.1 or UQT47589.1 or UQT47588.1 or UQT47590.1

44. L-methionine S-oxide transport via ABC system
   L-Methionine S-oxide [extracellular space] + H2O [cytosol] + ATP [cytosol] => L-Methionine S-oxide [cytosol] + ADP [cytosol] + Phosphate [cytosol] + H+ [cytosol]
   Genes: UQT47393.1

45. Mercury (Hg+2) ABC transporter (periplasm)
   Hg2+ [cytosol] + H2O [cytosol] + ATP [cytosol] => Hg2+ [extracellular space] + ADP [cytosol] + Phosphate [cytosol] + H+ [cytosol]
   Genes: UQT49742.1 or UQT49927.1 or UQT49740.1 or UQT48174.1 or UQT50445.1 or UQT50811.1 or UQT48175.1 or UQT49926.1 or UQT49928.1 or UQT50444.1 or UQT49741.1 or UQT49516.1

46. oligopeptide-transporting ATPase, EC 3.6.3.23, 3.A.1.5.-
   Ala-Leu [extracellular space] + H2O [cytosol] + ATP [cytosol] => ADP [cytosol] + Phosphate [cytosol] + H+ [cytosol] + Ala-Leu [cytosol]
   Genes: UQT47951.1 or UQT47950.1 or UQT48146.1 or UQT50549.1 or UQT49193.1 or UQT50160.1 or UQT50550.1 or UQT50159.1 or UQT50546.1 or UQT48069.1 or UQT48091.1 or UQT50548.1 or UQT48071.1 or UQT48093.1 or UQT48068.1 or UQT48092.1 or UQT50807.1 or UQT50577.1 or UQT50165.1 or UQT50168.1 or UQT50167.1 or UQT48984.1 or UQT49448.1 or UQT50576.1 or UQT50166.1 or UQT50796.1

47. nitrate-transporting ATPase, EC 3.6.3.26, 7.3.2.e
   Nitrate [extracellular space] + H2O [cytosol] + ATP [cytosol] => Nitrate [cytosol] + ADP [cytosol] + Phosphate [cytosol] + H+ [cytosol]
   Genes: UQT49941.1

48. Nitrate reductase (Menaquinol-8)
   H+ [extracellular space] + Nitrate [cytosol] + Menaquinol 8 [cytosol] => H2O [cytosol] + Nitrite [cytosol] + Menaquinone 8 [cytosol]

49. ethanolamine transport in/out via proton symport, EC 2.A.3.5.-
   Aminoethanol [extracellular space] + H+ [extracellular space] <=> H+ [cytosol] + Aminoethanol [cytosol]
   Genes: UQT49024.1

50. cysteate transport via ABC system
   L-Cysteate [extracellular space] + H2O [cytosol] + ATP [cytosol] => L-Cysteate [cytosol] + ADP [cytosol] + Phosphate [cytosol] + H+ [cytosol]
   Genes: UQT49614.1

51. oligopeptide-transporting ATPase, EC 3.6.3.23
   gly-asp-L [extracellular space] + H2O [cytosol] + ATP [cytosol] => ADP [cytosol] + Phosphate [cytosol] + H+ [cytosol] + gly-asp-L [cytosol]
   Genes: UQT47951.1 or UQT47950.1 or UQT48146.1 or UQT50549.1 or UQT49193.1 or UQT50160.1 or UQT50550.1 or UQT50159.1 or UQT50546.1 or UQT48069.1 or UQT48091.1 or UQT50548.1 or UQT48071.1 or UQT48093.1 or UQT48068.1 or UQT48092.1 or UQT50807.1 or UQT50577.1 or UQT50165.1 or UQT50168.1 or UQT50167.1 or UQT48984.1 or UQT49448.1 or UQT50576.1 or UQT50166.1 or UQT50796.1

52. phosphate transport in/out via three Na+ symporter, EC 2.A.58.-.-
   Phosphate [extracellular space] + 3 Na+ [extracellular space] <=> Phosphate [cytosol] + 3 Na+ [cytosol]
   Genes: UQT50840.1 or UQT46915.1 or UQT50720.1 or UQT46914.1

53. MOPS transport via ABC system
   MOPS [extracellular space] + H2O [cytosol] + ATP [cytosol] => MOPS [cytosol] + ADP [cytosol] + Phosphate [cytosol] + H+ [cytosol]
   Genes: UQT49614.1

54. sulfoacetate transport via ABC system
   Sulfoacetate [extracellular space] + H2O [cytosol] + ATP [cytosol] => Sulfoacetate [cytosol] + ADP [cytosol] + Phosphate [cytosol] + H+ [cytosol]
   Genes: UQT49614.1

55. Dipeptide transport via ABC system (gly-pro-L), EC 3.A.1.5.-
   gly-pro-L [extracellular space] + H2O [cytosol] + ATP [cytosol] => ADP [cytosol] + Phosphate [cytosol] + H+ [cytosol] + gly-pro-L [cytosol]
   Genes: UQT47951.1 or UQT47950.1 or UQT48146.1 or UQT50549.1 or UQT49193.1 or UQT50160.1 or UQT50550.1 or UQT50159.1 or UQT50546.1 or UQT48069.1 or UQT48091.1 or UQT50548.1 or UQT48071.1 or UQT48093.1 or UQT48068.1 or UQT48092.1 or UQT50807.1 or UQT50577.1 or UQT50165.1 or UQT50168.1 or UQT50167.1 or UQT48984.1 or UQT49448.1 or UQT50576.1 or UQT50166.1 or UQT50796.1

56. Gly-Leu ABC transporters, EC 3.A.1.5.-
   Gly-Leu [extracellular space] + H2O [cytosol] + ATP [cytosol] => ADP [cytosol] + Phosphate [cytosol] + H+ [cytosol] + Gly-Leu [cytosol]
   Genes: UQT47951.1 or UQT47950.1 or UQT48146.1 or UQT50549.1 or UQT49193.1 or UQT50160.1 or UQT50550.1 or UQT50159.1 or UQT50546.1 or UQT48069.1 or UQT48091.1 or UQT50548.1 or UQT48071.1 or UQT48093.1 or UQT48068.1 or UQT48092.1 or UQT50807.1 or UQT50577.1 or UQT50165.1 or UQT50168.1 or UQT50167.1 or UQT48984.1 or UQT49448.1 or UQT50576.1 or UQT50166.1 or UQT50796.1

57. Biotin ABC transporter
   BIOT [extracellular space] + H2O [cytosol] + ATP [cytosol] => ADP [cytosol] + Phosphate [cytosol] + H+ [cytosol] + BIOT [cytosol]
   Genes: UQT49918.1 or UQT49919.1

58. potassium transport out via proton antiport, EC 2.A.37.-.-
   K+ [cytosol] + H+ [extracellular space] <=> K+ [extracellular space] + H+ [cytosol]
   Genes: UQT47284.1 or UQT47285.1 or UQT47286.1

59. Vitamin ABC transport
   Vitamin B12 [extracellular space] + H2O [cytosol] + ATP [cytosol] => Vitamin B12 [cytosol] + ADP [cytosol] + Phosphate [cytosol] + H+ [cytosol]
   Genes: (UQT47152.1 and UQT47151.1 and (UQT50016.1 or UQT50015.1 or UQT50017.1)) or UQT49462.1 or UQT50018.1

60. Dipeptide transport via ABC system (gly-glu)
   gly-glu-L [extracellular space] + H2O [cytosol] + ATP [cytosol] => ADP [cytosol] + Phosphate [cytosol] + H+ [cytosol] + gly-glu-L [cytosol]
   Genes: UQT47951.1 or UQT47950.1 or UQT48146.1 or UQT50549.1 or UQT49193.1 or UQT50160.1 or UQT50550.1 or UQT50159.1 or UQT50546.1 or UQT48069.1 or UQT48091.1 or UQT50548.1 or UQT48071.1 or UQT48093.1 or UQT48068.1 or UQT48092.1 or UQT50807.1 or UQT50577.1 or UQT50165.1 or UQT50168.1 or UQT50167.1 or UQT48984.1 or UQT49448.1 or UQT50576.1 or UQT50166.1 or UQT50796.1

61. methanesulfonate transport via ABC system
   methanesulfonate [extracellular space] + H2O [cytosol] + ATP [cytosol] => methanesulfonate [cytosol] + ADP [cytosol] + Phosphate [cytosol] + H+ [cytosol]
   Genes: UQT49614.1

62. oligopeptide-transporting ATPase, EC 3.6.3.23, 3.A.1.5.-
   Ala-Gln [extracellular space] + H2O [cytosol] + ATP [cytosol] => ADP [cytosol] + Phosphate [cytosol] + H+ [cytosol] + Ala-Gln [cytosol]
   Genes: UQT47951.1 or UQT47950.1 or UQT48146.1 or UQT50549.1 or UQT49193.1 or UQT50160.1 or UQT50550.1 or UQT50159.1 or UQT50546.1 or UQT48069.1 or UQT48091.1 or UQT50548.1 or UQT48071.1 or UQT48093.1 or UQT48068.1 or UQT48092.1 or UQT50807.1 or UQT50577.1 or UQT50165.1 or UQT50168.1 or UQT50167.1 or UQT48984.1 or UQT49448.1 or UQT50576.1 or UQT50166.1 or UQT50796.1

63. Uracil permease, EC 2.A.40.-.-
   Uracil [extracellular space] + H+ [extracellular space] <=> H+ [cytosol] + Uracil [cytosol]
   Genes: UQT48306.1

64. Dipeptide transport via ABC system (met-ala), EC 3.A.1.5.-
   met-L-ala-L [extracellular space] + H2O [cytosol] + ATP [cytosol] => ADP [cytosol] + Phosphate [cytosol] + H+ [cytosol] + met-L-ala-L [cytosol]
   Genes: UQT47951.1 or UQT47950.1 or UQT48146.1 or UQT50549.1 or UQT49193.1 or UQT50160.1 or UQT50550.1 or UQT50159.1 or UQT50546.1 or UQT48069.1 or UQT48091.1 or UQT50548.1 or UQT48071.1 or UQT48093.1 or UQT48068.1 or UQT48092.1 or UQT50807.1 or UQT50577.1 or UQT50165.1 or UQT50168.1 or UQT50167.1 or UQT48984.1 or UQT49448.1 or UQT50576.1 or UQT50166.1 or UQT50796.1

65. Dipeptide transport via ABC system (gly-asn), EC 3.A.1.5.-
   gly-asn-L [extracellular space] + H2O [cytosol] + ATP [cytosol] => gly-asn-L [cytosol] + ADP [cytosol] + Phosphate [cytosol] + H+ [cytosol]
   Genes: UQT47951.1 or UQT47950.1 or UQT48146.1 or UQT50549.1 or UQT49193.1 or UQT50160.1 or UQT50550.1 or UQT50159.1 or UQT50546.1 or UQT48069.1 or UQT48091.1 or UQT50548.1 or UQT48071.1 or UQT48093.1 or UQT48068.1 or UQT48092.1 or UQT50807.1 or UQT50577.1 or UQT50165.1 or UQT50168.1 or UQT50167.1 or UQT48984.1 or UQT49448.1 or UQT50576.1 or UQT50166.1 or UQT50796.1

66. oligopeptide-transporting ATPase, EC 3.6.3.23, 3.A.1.5.-
   Ala-His [extracellular space] + H2O [cytosol] + ATP [cytosol] => ADP [cytosol] + Phosphate [cytosol] + H+ [cytosol] + Ala-His [cytosol]
   Genes: UQT47951.1 or UQT47950.1 or UQT48146.1 or UQT50549.1 or UQT49193.1 or UQT50160.1 or UQT50550.1 or UQT50159.1 or UQT50546.1 or UQT48069.1 or UQT48091.1 or UQT50548.1 or UQT48071.1 or UQT48093.1 or UQT48068.1 or UQT48092.1 or UQT50807.1 or UQT50577.1 or UQT50165.1 or UQT50168.1 or UQT50167.1 or UQT48984.1 or UQT49448.1 or UQT50576.1 or UQT50166.1 or UQT50796.1

67. thiamine transport via ABC system, EC 7.6.2.p
   Thiamin [extracellular space] + H2O [cytosol] + ATP [cytosol] => ADP [cytosol] + Phosphate [cytosol] + H+ [cytosol] + Thiamin [cytosol]
   Genes: UQT48134.1 or UQT50856.1

68. Adenosylcobalamin transport via ABC system (periplasm), EC 3.6.3.33
   Calomide [extracellular space] + H2O [cytosol] + ATP [cytosol] => ADP [cytosol] + Phosphate [cytosol] + H+ [cytosol] + Calomide [cytosol]
   Genes: UQT49462.1 or UQT50018.1 or UQT47151.1 or UQT47152.1 or UQT50016.1 or UQT50015.1 or UQT50017.1

69. D-alanyl-D-alanine (DalaDala) transport via ABC system (periplasm), EC 3.6.3.23
   Ala-Ala [extracellular space] + H2O [cytosol] + ATP [cytosol] => ADP [cytosol] + Phosphate [cytosol] + H+ [cytosol] + Ala-Ala [cytosol]
   Genes: UQT47951.1 or UQT47950.1 or UQT48981.1 or UQT48116.1 or UQT48980.1 or UQT48501.1 or UQT50161.1 or UQT47946.1 or UQT48115.1 or UQT48983.1 or UQT48114.1 or UQT47947.1 or UQT50808.1 or UQT47948.1 or UQT50162.1 or UQT48145.1 or UQT50607.1

70. H2Ot5
   H2O [cytosol] => H2O [extracellular space]

71. ATP phosphohydrolase (ferric-ion-transporting), EC 3.6.3.30, 7.2.2.e
   fe3 [extracellular space] + H2O [cytosol] + ATP [cytosol] => fe3 [cytosol] + ADP [cytosol] + Phosphate [cytosol] + H+ [cytosol]

72. O2 transport via diffusion
   O2 [extracellular space] <=> O2 [cytosol]

73. CO2 transporter via diffusion
   CO2 [extracellular space] <=> CO2 [cytosol]

74. 4-Hydroxybenzoate transport via proton symport
   H+ [extracellular space] + 4-Hydroxybenzoate [extracellular space] => 4-Hydroxybenzoate [cytosol] + H+ [cytosol]

75. AMP transport in/out via proton symport
   AMP [extracellular space] + H+ [extracellular space] => AMP [cytosol] + H+ [cytosol]

76. calcium transport in/out via proton antiporter, EC 2.A.19.-.-
   Ca2+ [extracellular space] + H+ [cytosol] => Ca2+ [cytosol] + H+ [extracellular space]

77. GTP transport via diffusion (extracellular to periplasm)
   GTP [extracellular space] => GTP [cytosol]

78. NMN permease (periplasm)
   Nicotinamide ribonucleotide [extracellular space] => Nicotinamide ribonucleotide [cytosol]

79. Transport of 7,8-diaminononanoate, extracellular
   7-8-Diaminononanoate [cytosol] + H+ [cytosol] => H+ [extracellular space] + 7-8-Diaminononanoate [extracellular space]

80. S-adenosylmethionine permease SAM3
   S-Adenosyl-L-methionine [extracellular space] + H+ [extracellular space] => S-Adenosyl-L-methionine [cytosol] + H+ [cytosol]

81. Transport of deoxyadenosine, extracellular
   H+ [extracellular space] + Deoxyadenosine [extracellular space] => H+ [cytosol] + Deoxyadenosine [cytosol]

82. Dephospho-CoA transporter
   2 H+ [extracellular space] + Dephospho-CoA [extracellular space] => 2 H+ [cytosol] + Dephospho-CoA [cytosol]

83. Branched chain amino acid:H+ symporter (Isoleucine)
   H+ [extracellular space] + L-Isoleucine [extracellular space] => H+ [cytosol] + L-Isoleucine [cytosol]

84. deoxyguanosine transport in via proton symport (periplasm)
   H+ [extracellular space] + Deoxyguanosine [extracellular space] => H+ [cytosol] + Deoxyguanosine [cytosol]

85. Heme transport via ABC system
   H2O [cytosol] + ATP [cytosol] + Heme [extracellular space] => ADP [cytosol] + Phosphate [cytosol] + Heme [cytosol] + H+ [cytosol]

86. L-lysine transport in via proton symport (periplasm)
   L-Lysine [extracellular space] + H+ [extracellular space] => L-Lysine [cytosol] + H+ [cytosol]

87. chorismate transport in/out via proton symport
   H+ [extracellular space] + Chorismate [extracellular space] => H+ [cytosol] + Chorismate [cytosol]

88. ZN2t4
   Zn2+ [extracellular space] + H+ [cytosol] + K+ [cytosol] => Zn2+ [cytosol] + H+ [extracellular space] + K+ [extracellular space]

89. L-tryptophan transport in via proton symport, EC 2.A.3.1.-
   L-Tryptophan [extracellular space] + H+ [extracellular space] => L-Tryptophan [cytosol] + H+ [cytosol]

90. NADP transporter
   NADP [extracellular space] => NADP [cytosol]

91. manganese transport in via proton symport, EC 2.A.55.-.-
   Mn2+ [extracellular space] + H+ [extracellular space] => Mn2+ [cytosol] + H+ [cytosol]

92. Transport of 8-amino-7-oxononanoate, extracellular
   H+ [extracellular space] + 8-Amino-7-oxononanoate [extracellular space] => H+ [cytosol] + 8-Amino-7-oxononanoate [cytosol]

93. M-diaminopimelic acid ABC transport (periplasm), EC 7.4.2.-
   H2O [cytosol] + ATP [cytosol] + meso-2,6-Diaminopimelate [extracellular space] => ADP [cytosol] + Phosphate [cytosol] + H+ [cytosol] + meso-2,6-Diaminopimelate [cytosol]

94. folate transport via proton simport
   H+ [extracellular space] + Folate [extracellular space] => H+ [cytosol] + Folate [cytosol]

95. 1,2 diacylglycerol transport via flipping (periplasm to cytoplasm, n-C18:0)
   1,2-Diacyl-sn-glycerol dioctadecanoyl [extracellular space] => 1,2-Diacyl-sn-glycerol dioctadecanoyl [cytosol]

96. Reduced glutathione via ABC system (periplasm), EC 7.4.2.i
   H2O [cytosol] + ATP [cytosol] + GSH [extracellular space] => ADP [cytosol] + Phosphate [cytosol] + GSH [cytosol] + H+ [cytosol]

97. Chloride/proton antiport
   H+ [cytosol] + 2 Cl- [extracellular space] => H+ [extracellular space] + 2 Cl- [cytosol]

98. TRANS-RXNBWI-115525
   H+ [cytosol] + fe3 [extracellular space] => H+ [extracellular space] + fe3 [cytosol]

99. Transport of Fe2+
   H+ [extracellular space] + Fe2+ [extracellular space] => H+ [cytosol] + Fe2+ [cytosol]

100. Copper transport via ABC system
   Cu2+ [extracellular space] + H2O [cytosol] + ATP [cytosol] => Cu2+ [cytosol] + ADP [cytosol] + Phosphate [cytosol] + H+ [cytosol]
   Genes: UQT49742.1 or UQT49927.1 or UQT49740.1 or UQT48174.1 or UQT50445.1 or UQT50811.1 or UQT48175.1 or UQT49926.1 or UQT49928.1 or UQT50444.1 or UQT49741.1 or UQT49516.1

101. Copper-transporting ATPase, EC 3.6.3.-, 3.6.3.4, 3.A.3.-.-
   H2O [cytosol] + ATP [cytosol] + Cu2+ [cytosol] => ADP [cytosol] + Phosphate [cytosol] + Cu2+ [extracellular space] + H+ [cytosol]
   Genes: UQT49742.1 or UQT49927.1 or UQT49740.1 or UQT48174.1 or UQT50445.1 or UQT50811.1 or UQT48175.1 or UQT49926.1 or UQT49928.1 or UQT50444.1 or UQT49741.1 or UQT49516.1

102. arginine/ornithine antiporter (periplasm)
   L-Arginine [extracellular space] + Ornithine [cytosol] <=> Ornithine [extracellular space] + L-Arginine [cytosol]
   Genes: UQT47243.1 or UQT50270.1

103. ornithine transport via diffusion (extracellular to periplasm)
   Ornithine [extracellular space] => Ornithine [cytosol]

104. Cobalt-ABC transport
   Co2+ [extracellular space] + H2O [cytosol] + ATP [cytosol] => ADP [cytosol] + Phosphate [cytosol] + H+ [cytosol] + Co2+ [cytosol]
   Genes: UQT48751.1

105. cobalt (Co+2) transport via diffusion (extracellular to periplasm)
   Co2+ [cytosol] <=> Co2+ [extracellular space]
   Genes: UQT48223.1

106. monosaccharide-transporting ATPase, EC 3.6.3.17
   D-Ribose [extracellular space] + H2O [cytosol] + ATP [cytosol] => ADP [cytosol] + Phosphate [cytosol] + H+ [cytosol] + D-Ribose [cytosol]
   Genes: UQT49636.1 or UQT48713.1

107. D-ribose transport out via ABC system, EC 3.A.1.2.-
   H2O [cytosol] + ATP [cytosol] + D-Ribose [cytosol] => ADP [cytosol] + Phosphate [cytosol] + H+ [cytosol] + D-Ribose [extracellular space]
   Genes: UQT49636.1

108. magnesium transport in/out via permease (no H+), EC 1.A.35.-.-
   Mg [cytosol] <=> Mg [extracellular space]
   Genes: UQT48223.1

109. Mg2+-importing ATPase, EC 3.6.3.2, 7.2.2.m
   H2O [cytosol] + ATP [cytosol] + Mg [extracellular space] => ADP [cytosol] + Phosphate [cytosol] + H+ [cytosol] + Mg [cytosol]

110. magnesium (Mg+2) transport in/out via proton antiport (periplasm)
   2 H+ [cytosol] + Mg [extracellular space] => 2 H+ [extracellular space] + Mg [cytosol]

111. cytochrome-aa oxidase (2 protons translocated)
   cytochrome-aa-red [cytosol] + 0.5 O2 [cytosol] + 4 H+ [cytosol] => cytochrome-aa-ox [cytosol] + H2O [cytosol] + 2 H+ [extracellular space]

112. cytochrome-aa reductase (menaquinol: 2 protons)
   Menaquinol 8 [cytosol] + cytochrome-aa-ox [cytosol] => 2 H+ [extracellular space] + Menaquinone 8 [cytosol] + cytochrome-aa-red [cytosol]